D-Alanine metabolism in Streptococcus sp. FDAARGOS_521
Subsystem of 2420309.3 (emmamglass/PATHGENN), a genome-scale metabolic model of Streptococcus sp. FDAARGOS_521. It holds 3 reactions and 5 genes.
The model file names no subsystems; reactions are grouped by the subsystem or pathway that their identifiers have in BiGG, VMH, KEGG or MetaCyc, so a group may be only a fragment of its pathway.
Gene identifiers with a prefix, such as clw:CLAC_02295, appear to be sequence matches in KEGG and can belong to other species.

1. ALAR (rxn38030_c), EC 5.1.1.1
   L-Alanine ⇌ D-Alanine  (cytosol)
   Genes: clw:CLAC_02295 or sag:SAG1684

2. ALAALAr (rxn38070_c), EC 6.3.2.4
   2 D-Alanine + ATP → ADP + Phosphate + H+ + Ala-Ala  (cytosol)
   Genes: sag:SAG0767

3. D-Alanine:poly(ribitol phosphate) ligase (AMP-forming) (rxn06227_c), EC 6.1.1.13
   (Ribitol phosphate)n + ATP + D-Alanine ⇌ O-D-Alanyl-poly(ribitol phosphate) + PPi + AMP + H+  (cytosol)
   Genes: sag:SAG1790 or sag:SAG1788